A KEGG organism pathway
Organism: Chlamydia psittaci M56 (Prokaryotes > Bacteria > Chlamydiota > Chlamydia)
Genes are placed on KEGG's reference pathway by orthology. The organism may not use every step.

[Genes]
- B602_0542: amino acid permease family protein [K20265]
- B602_0532: cyclic nucleotide-binding domain protein [K10914]
- ribD (B602_0962): riboflavin biosynthesis protein RibD [K11752; EC 3.5.4.26, 1.1.1.193]
- B602_0587: bacterial extracellular solute-binding s, 5 Middle family protein [K15580]
- B602_0648: binding--dependent transport system inner membrane component family protein [K15581]
- B602_0649: binding--dependent transport system inner membrane component family protein [K15582]
- B602_0651: ABC transporter family protein [K15583]
- B602_0650: ABC transporter family protein [K10823]
- B602_0160: bacterial extracellular solute-binding s, 5 Middle family protein [K02035]
- B602_0645: bacterial extracellular solute-binding s, 5 Middle family protein [K02035]
- B602_0646: bacterial extracellular solute-binding s, 5 Middle family protein [K02035]
- B602_0647: bacterial extracellular solute-binding s, 5 Middle family protein [K02035]
- B602_0161: binding--dependent transport system inner membrane component family protein [K02033]
- B602_0162: binding--dependent transport system inner membrane component family protein [K02034]
- B602_0070: oligopeptide/dipeptide ABC transporter, ATP-binding, C-terminal domain protein [K02031]
- B602_0069: oligopeptide/dipeptide ABC transporter, ATP-binding, C-terminal domain protein [K02032]
- B602_0514: 60Kd inner membrane family protein [K03217]
- secD (B602_0202): protein-export membrane protein SecD [K12257]
- secE (B602_0748): preprotein translocase, SecE subunit [K03073]
- secG (B602_0342): preprotein translocase, SecG subunit [K03075]
- secY (B602_0124): preprotein translocase subunit secY [K03076]
- yajC (B602_0941): preprotein translocase, YajC subunit [K03210]
- secA (B602_0996): preprotein translocase, SecA subunit [K03070; EC 7.4.2.8]
- ftsY (B602_0842): signal recognition particle-docking protein FtsY [K03110]
- ffh (B602_0709): signal recognition particle protein [K03106; EC 3.6.5.4]

[Compounds on the reference map, across all species]
Oxygen; Orthophosphate; Sulfate; Succinate semialdehyde; 4-Aminobutanoate; L-Noradrenaline; L-Adrenaline; L-Fucose; N-Butyryl-L-homoserine lactone; N-(3-Oxooctanoyl)homoserine lactone; N-Heptanoylhomoserine lactone; N-(3-Hydroxy-7-cis-tetradecenoyl)homoserine lactone; 2-Heptyl-3-hydroxy-quinolone; AI-2; 3',5'-Cyclic diGMP; CAI-1; N-Acyl-L-homoserine lactone; cis-11-Methyl-2-dodecenoic acid; 2-Heptyl-4(1H)-quinolone; N-(4-Coumaroyl)-L-homoserine lactone; (4S)-4-Hydroxy-5-phosphooxypentane-2,3-dione; N-(3-Hydroxybutanoyl)-L-homoserine lactone; N-Hexanoyl-L-homoserine lactone; N-(3-Oxohexanoyl)-L-homoserine lactone; N-Octanoyl-L-homoserine lactone; N-3-Hydroxyoctanoyl-L-homoserine lactone; N-3-Oxo-dodecanoyl-L-homoserine lactone; cis-2-Dodecenoic acid; AIP-1; CSP; CSP; Blp; SHP2; SHP3; cCF10; iCF10; cAD1; iAD1; ComX pheromone; PhrA pentapeptide; PhrC pentapeptide; PhrE pentapeptide; PhrF pentapeptide; PhrG pentapeptide; PhrH pentapeptide; PhrK pentapeptide; NprX peptide; PapR peptide; AIP-2; AIP-3; AIP-4; AgrD peptide; AgrD1 peptide; GBAP; R-THMF

This pathway is Quorum sensing - Chlamydia psittaci M56.
KEGG pathway cpsm02024
Class: Cellular Processes > Cellular community - prokaryotes

Quorum sensing (QS) is a regulatory system that allows bacteria to share information about cell density and adjust gene expression accordingly. All QS bacteria produce and release chemical signal molecules called autoinducers (AIs) that increase in concentration as a function of cell density. The most commonly studied AIs belong to one of the following three categories: acylated homoserine lactones, also referred to as AI-1, used by Gram-negative bacteria; peptide signals, used by Gram-positive bacteria; and AI-2, used by both Gram-negative and Gram-positive bacteria. QS can be divided into at least 4 steps: production of AIs by the bacterial cell; release of AIs, either actively or passively, into the surrounding environment; recognition of AIs by specific receptors; and leading to changes in gene regulation once they exceed a threshold concentration. The processes controlled by QS include virulence, competence, conjugation, antibiotic production, motility, sporulation, and biofilm formation.

[Related pathways]
- Flagellar assembly
